A KEGG organism pathway
Organism: Thiomicrospira aerophila (Prokaryotes > Bacteria > other Gammaproteobacteria > Thiomicrospira)
Projected from a reference pathway through KEGG orthologs, so not all of it need apply to this organism.

[Reactions]
* Sulfite => Hydrogen sulfide. Hydrogen sulfide + 3 NADP+ + 3 H2O <=> Sulfite + 3 NADPH + 3 H+ (R00858, EC 1.8.1.2). Catalysed by sulfite reductase (NADPH) flavoprotein alpha-component: THIAE_01625.
* Thiosulfate => Sulfate. Thiosulfate + 5 H2O + 8 Ferricytochrome c <=> 2 Sulfate + 8 Ferrocytochrome c + 10 H+ (R10151). Catalysed by L-cysteine S-thiosulfotransferase: THIAE_01265; L-cysteine S-thiosulfotransferase: THIAE_01280; S-sulfosulfanyl-L-cysteine sulfohydrolase: THIAE_04785; sulfane dehydrogenase subunit SoxC: THIAE_00350; sulfur-oxidizing protein SoxY: THIAE_01275; sulfur-oxidizing protein SoxZ: THIAE_01270; S-disulfanyl-L-cysteine oxidoreductase SoxD: THIAE_00355.
* Hydrogen sulfide => Sulfur. Hydrogen sulfide + 2 Ferricytochrome c <=> Sulfur + 2 Ferrocytochrome c + 2 H+ (R09499, EC 1.8.2.3). Catalysed by sulfide dehydrogenase [flavocytochrome c] flavoprotein chain: THIAE_00020, THIAE_02815, THIAE_09135; cytochrome subunit of sulfide dehydrogenase: THIAE_00015, THIAE_02820, THIAE_09130.

This pathway is Sulfur cycle - Thiomicrospira aerophila.
KEGG pathway tao01320
Class: Pathway map

[Modules complete in this genome]
* Sulfur oxidation, SOX system, thiosulfate => sulfate (M00595)
* Sulfide oxidation, sulfide => sulfur (M00985)
